Phenylpropanoid biosynthesis in Salmonella enterica subsp enterica serovar Typhimurium str STm6
Subsystem of AGORA2 Salmonella enterica subsp enterica serovar Typhimurium str STm6, a genome-scale metabolic model of Salmonella enterica subsp enterica serovar Typhimurium str STm6, version 2.01. It holds 4 reactions and 2 genes.

- Coniferaldehyde + H2O + NADP+ <=> Ferulate + 2 H+ + NADPH in the cytosol. Coniferyl aldehyde:NADP oxidoreductase, encoded by B575_RS36800 or WP_000173208.1.
- Coniferaldehyde + H2O + NAD+ <=> Ferulate + 2 H+ + NADH in the cytosol. Coniferyl aldehyde:NAD oxidoreductase, encoded by WP_000173208.1 or B575_RS36800.
- H2O + NADP+ + Sinapaldehyde <=> 2 H+ + NADPH + Sinapate in the cytosol. sinapoyl aldehyde:NADP oxidoreductase, encoded by B575_RS36800 or WP_000173208.1.
- H2O + NAD+ + Sinapaldehyde <=> 2 H+ + NADH + Sinapate in the cytosol. sinapoyl aldehyde:NAD oxidoreductase, encoded by WP_000173208.1 or B575_RS36800.